Alternate Carbon Metabolism in an organism or community that the file does not name
Subsystem of lane122s000533_bin.10.p (franciscozorrilla/soil_auxo), a genome-scale metabolic model of an organism or community that the file does not name. It holds 66 reactions and 57 genes.
The model file names no subsystems; reactions are grouped by the subsystem or pathway that their identifiers have in BiGG, VMH, KEGG or MetaCyc, so a group may be only a fragment of its pathway.

1. N-acetylmuramate 6-phosphate hydrolase, EC 4.2.1.126
   N-acetylmuramate 6-phosphate + H2O -> N-Acetyl-D-glucosamine 6-phosphate + D-Lactate  (cytosol)
   Genes: NODE_2_length_928667_cov_181_761190_825
   Rhea 26410, 26411; KEGG R08555; MetaNetX MNXR95273

2. N-acetylmannosamine 6-phosphate epimerase, EC 5.1.3.9
   N-Acetyl-D-mannosamine 6-phosphate <-> N-Acetyl-D-glucosamine 6-phosphate  (cytosol)
   Genes: NODE_4_length_253339_cov_218_784741_75
   Rhea 25257, 25258; KEGG R02087; MetaNetX MNXR95804

3. Aldehyde dehydrogenase (butanal, NAD)
   Butanal + H2O + Nicotinamide adenine dinucleotide -> Butyrate (n-C4:0) + 2 H+ + Nicotinamide adenine dinucleotide - reduced  (cytosol)
   Genes: NODE_2_length_928667_cov_181_761190_134
   MetaNetX MNXR95755

4. Acetyl-CoA:butyrate-CoA transferase, EC 2.8.3.8
   Acetyl-CoA + Butyrate (n-C4:0) -> Acetate + Butanoyl-CoA  (cytosol)
   Genes: NODE_3_length_481257_cov_229_487344_29
   MetaNetX MNXR96217

5. L-arabinose isomerase, EC 5.3.1.4, 5.3.1.5
   L-Arabinose <-> L-Ribulose  (cytosol)
   Genes: NODE_2_length_928667_cov_181_761190_644
   MetaNetX MNXR95922

6. L-ribulokinase (L-ribulose), EC 2.7.1.16
   ATP + L-Ribulose -> ADP + H+ + L-Ribulose 5-phosphate  (cytosol)
   Genes: NODE_4_length_253339_cov_218_784741_99
   Rhea 22072, 22073; KEGG R02439; MetaNetX MNXR103433

7. L-ribulose-phosphate 4-epimerase, EC 5.1.3.4
   L-Ribulose 5-phosphate <-> D-Xylulose 5-phosphate  (cytosol)
   Genes: NODE_2_length_928667_cov_181_761190_645
   Rhea 22368, 22369; KEGG R05850; MetaNetX MNXR103434

8. 3,5-cyclic-nucleotide phosphodiesterase
   Cyclic diguanosine monophosphate + H2O -> 5-Phosphoguanylyl(3->5)guanosine + H+  (cytosol)
   Genes: NODE_2_length_928667_cov_181_761190_494 or NODE_2_length_928667_cov_181_761190_547 or NODE_8_length_97155_cov_176_031356_48
   MetaNetX MNXR96524

9. Cytidine hydrolase, EC 3.2.2.3, 3.2.2.8
   Cytidine + H2O -> Cytosine + D-Ribose  (cytosol)
   Genes: NODE_2_length_928667_cov_181_761190_400
   Rhea 27958, 27959; KEGG R02137; MetaNetX MNXR97040

10. Ribokinase, EC 2.7.1.15
   ATP + D-Ribose -> ADP + H+ + Alpha-D-Ribose 5-phosphate  (cytosol)
   Genes: NODE_1_length_1213536_cov_153_180221_1049 or NODE_4_length_253339_cov_218_784741_168
   MetaNetX MNXR103431

11. Phosphopentomutase, EC 5.4.2.2, 5.4.2.7
   Alpha-D-Ribose 1-phosphate <-> Alpha-D-Ribose 5-phosphate  (cytosol)
   MetaNetX MNXR103115

12. Dihydroxyacetone phosphotransferase, EC 2.7.1.121
   Dihydroxyacetone + Phosphoenolpyruvate -> Dihydroxyacetone phosphate + Pyruvate  (cytosol)
   Genes: NODE_1_length_1213536_cov_153_180221_876 and NODE_1_length_1213536_cov_153_180221_877 and NODE_1_length_1213536_cov_153_180221_878
   Rhea 18381, 18382; KEGG R01012; MetaNetX MNXR97364

13. Glycerol-3-phosphate dehydrogenase (NADP), EC 1.1.1.94
   Glycerol 3-phosphate + Nicotinamide adenine dinucleotide phosphate <-> Dihydroxyacetone phosphate + H+ + Nicotinamide adenine dinucleotide phosphate - reduced  (cytosol)
   Genes: NODE_1_length_1213536_cov_153_180221_394
   Rhea 11096, 11097; KEGG R00844; MetaNetX MNXR99877

14. Rhamnulose-1-phosphate aldolase, EC 4.1.2.19
   L-Rhamnulose 1-phosphate <-> Dihydroxyacetone phosphate + L-Lactaldehyde  (cytosol)
   Rhea 19689, 19690; KEGG R02263; MetaNetX MNXR104043

15. Lactaldehyde dehydrogenase, EC 1.2.1.22
   H2O + L-Lactaldehyde + Nicotinamide adenine dinucleotide -> 2 H+ + L-Lactate + Nicotinamide adenine dinucleotide - reduced  (cytosol)
   Genes: NODE_2_length_928667_cov_181_761190_134
   Rhea 14277, 14278; KEGG R01446; MetaNetX MNXR101018

16. 2,4-dihydroxyhept-2-ene-1,7-dioic acid aldolase, EC 4.1.2.52
   2,4-Dihydroxyhept-2-enedioate -> Pyruvate + Succinic semialdehyde  (cytosol)
   KEGG R01647; MetaNetX MNXR138233

17. Fructose-1-phosphate kinase, EC 2.7.1.56
   ATP + D-Fructose 1-phosphate -> ADP + D-Fructose 1,6-bisphosphate + H+  (cytosol)
   Genes: NODE_6_length_203947_cov_184_665709_182
   Rhea 14213, 14214; MetaNetX MNXR99652

18. Glycerol-3-phosphatase, EC 3.1.3.2, 3.1.3.21
   Glycerol 3-phosphate + H2O -> Glycerol + Phosphate  (cytosol)
   Genes: NODE_1_length_1213536_cov_153_180221_851
   KEGG R00841; MetaNetX MNXR99894

19. Glucosamine-6-phosphate deaminase, EC 3.5.99.6
   D-Glucosamine 6-phosphate + H2O -> D-Fructose 6-phosphate + Ammonium  (cytosol)
   Genes: NODE_4_length_253339_cov_218_784741_76 or NODE_6_length_203947_cov_184_665709_184
   KEGG R00765; MetaNetX MNXR99905

20. Mannitol-1-phosphate 5-dehydrogenase, EC 1.1.1.17
   D-Mannitol 1-phosphate + Nicotinamide adenine dinucleotide <-> D-Fructose 6-phosphate + H+ + Nicotinamide adenine dinucleotide - reduced  (cytosol)
   Genes: NODE_6_length_203947_cov_184_665709_101
   Rhea 19661, 19662; KEGG R02703; MetaNetX MNXR101311

21. L-galactonate oxidoreductase, EC 1.1.1.
   L-Galactonate + Nicotinamide adenine dinucleotide -> H+ + Nicotinamide adenine dinucleotide - reduced + D-Tagaturonate  (cytosol)
   Genes: NODE_1_length_1213536_cov_153_180221_562
   Rhea 30183, 30184; MetaNetX MNXR99956

22. Glucuronate isomerase (D-galacturonate), EC 5.3.1.12
   D-Galacturonate <-> D-Tagaturonate  (cytosol)
   Genes: NODE_1_length_1213536_cov_153_180221_58
   KEGG R01983; MetaNetX MNXR100469

23. A-galactosidase (melibiose), EC 3.2.1.22
   H2O + Melibiose -> D-Galactose + D-Glucose  (cytosol)
   Genes: NODE_1_length_1213536_cov_153_180221_325 or NODE_2_length_928667_cov_181_761190_617 or NODE_2_length_928667_cov_181_761190_719 or NODE_2_length_928667_cov_181_761190_816
   MetaNetX MNXR138470

24. Galactokinase, EC 2.7.1.6
   ATP + D-Galactose <-> ADP + Alpha-D-Galactose 1-phosphate + H+  (cytosol)
   Genes: NODE_6_length_203947_cov_184_665709_190
   Rhea 13553, 13554; KEGG R01092; MetaNetX MNXR99985

25. UDPglucose--hexose-1-phosphate uridylyltransferase, EC 2.7.7.12
   Alpha-D-Galactose 1-phosphate + UDPglucose <-> D-Glucose 1-phosphate + UDPgalactose  (cytosol)
   Rhea 13989, 13990; KEGG R00955; MetaNetX MNXR143436

26. Phosphoglucomutase, EC 5.4.2.2, 5.4.2.5, 5.4.2.8
   D-Glucose 1-phosphate <-> D-Glucose 6-phosphate  (cytosol)
   Genes: NODE_1_length_1213536_cov_153_180221_851 or NODE_2_length_928667_cov_181_761190_667 or NODE_4_length_253339_cov_218_784741_23
   KEGG R08639; MetaNetX MNXR102548

27. UDPglucose 4-epimerase, EC 5.1.3.2
   UDPglucose <-> UDPgalactose  (cytosol)
   Genes: NODE_1_length_1213536_cov_153_180221_1086 or NODE_2_length_928667_cov_181_761190_342 or NODE_2_length_928667_cov_181_761190_377
   Rhea 22168, 22169; KEGG R00291; MetaNetX MNXR143428

28. Xylose isomerase, EC 5.3.1.5
   D-Glucose <-> D-Fructose  (cytosol)
   Genes: NODE_2_length_928667_cov_181_761190_625
   Rhea 28546, 28547; KEGG R00307; MetaNetX MNXR105254

29. Hexokinase (D-fructose:ATP), EC 2.7.1.1, 2.7.1.4
   ATP + D-Fructose -> ADP + D-Fructose 6-phosphate + H+  (cytosol)
   Genes: NODE_1_length_1213536_cov_153_180221_342
   KEGG R00867; MetaNetX MNXR100614

30. Gluconokinase, EC 2.7.1.12
   ATP + D-Gluconate -> 6-Phospho-D-gluconate + ADP + H+  (cytosol)
   Genes: NODE_1_length_1213536_cov_153_180221_63
   Rhea 19433, 19434; KEGG R01737; MetaNetX MNXR100390

31. Glucuronate isomerase (D-glucuronate), EC 5.3.1.12
   D-Glucuronate <-> D-Fructuronate  (cytosol)
   Genes: NODE_1_length_1213536_cov_153_180221_58
   Rhea 13049, 13050; KEGG R01482; MetaNetX MNXR100468

32. Mannonate oxidoreductase, EC 1.1.1.57
   D-Mannonate + Nicotinamide adenine dinucleotide <-> D-Fructuronate + H+ + Nicotinamide adenine dinucleotide - reduced  (cytosol)
   Genes: NODE_1_length_1213536_cov_153_180221_59
   Rhea 15729, 15730; KEGG R02454; MetaNetX MNXR101389

33. Hydroxypyruvate isomerase, EC 5.3.1.22
   Hydroxypyruvate <-> 2-Hydroxy-3-oxopropanoate  (cytosol)
   Genes: NODE_3_length_481257_cov_229_487344_209
   Rhea 11952, 11953; KEGG R01394; MetaNetX MNXR100692

34. Tartronate semialdehyde reductase, EC 1.1.1.60
   2-Hydroxy-3-oxopropanoate + H+ + Nicotinamide adenine dinucleotide - reduced <-> (R)-Glycerate + Nicotinamide adenine dinucleotide  (cytosol)
   Genes: NODE_3_length_481257_cov_229_487344_167 or NODE_3_length_481257_cov_229_487344_208
   Rhea 18845, 18846; KEGG R01745; MetaNetX MNXR100682

35. Acetyl-CoA:hexanoate-CoA transferase, EC 2.8.3.8
   Acetyl-CoA + Hexanoate (n-C6:0) -> Acetate + Hexanoyl-CoA (n-C6:0CoA)  (cytosol)
   Genes: NODE_3_length_481257_cov_229_487344_29
   MetaNetX MNXR100751

36. B-galactosidase, EC 3.2.1.108, 3.2.1.23
   H2O + Lactose -> D-Galactose + D-Glucose  (cytosol)
   Genes: NODE_1_length_1213536_cov_153_180221_1069 or NODE_1_length_1213536_cov_153_180221_1075 or NODE_1_length_1213536_cov_153_180221_358 or NODE_2_length_928667_cov_181_761190_618
   Rhea 10076, 10077; KEGG R01100, R06114; MetaNetX MNXR101000

37. B-galactosidase, EC 3.2.1.108, 3.2.1.23
   H2O + Lactose -> D-Galactose + D-Glucose  (periplasm)
   Genes: NODE_1_length_1213536_cov_153_180221_47
   Rhea 10076, 10077; KEGG R01100, R06114; MetaNetX MNXR101000

38. 3-Methylbutanoyl-CoA:(acceptor) 2,3-oxidoreductase, EC 1.3.8.4, 1.3.8.7, 1.3.99.10
   Flavin adenine dinucleotide oxidized + Isovaleryl-CoA <-> 3-Methylbut-2-enoyl-CoA + Flavin adenine dinucleotide reduced  (cytosol)
   Rhea 12276, 12277; KEGG R04095; MetaNetX MNXR95318

39. Maltodextrin glucosidase (maltoheptaose), EC 3.2.1.20
   H2O + Maltoheptaose -> D-Glucose + Maltohexaose  (cytosol)
   Genes: NODE_2_length_928667_cov_181_761190_617 or NODE_2_length_928667_cov_181_761190_719 or NODE_2_length_928667_cov_181_761190_96
   MetaNetX MNXR101623

40. Maltodextrin glucosidase (maltohexaose), EC 3.2.1.20
   H2O + Maltohexaose -> D-Glucose + Maltopentaose  (cytosol)
   Genes: NODE_2_length_928667_cov_181_761190_617 or NODE_2_length_928667_cov_181_761190_719 or NODE_2_length_928667_cov_181_761190_96
   MetaNetX MNXR101622

41. Maltodextrin glucosidase (maltopentaose), EC 3.2.1.20, 3.2.1.74
   H2O + Maltopentaose -> D-Glucose + Maltotetraose  (cytosol)
   Genes: NODE_2_length_928667_cov_181_761190_617 or NODE_2_length_928667_cov_181_761190_719 or NODE_2_length_928667_cov_181_761190_96
   MetaNetX MNXR101621

42. Maltodextrin glucosidase (maltotetraose)
   H2O + Maltotetraose -> D-Glucose + Maltotriose  (cytosol)
   Genes: NODE_2_length_928667_cov_181_761190_617 or NODE_2_length_928667_cov_181_761190_719 or NODE_2_length_928667_cov_181_761190_96
   MetaNetX MNXR101620

43. Maltodextrin glucosidase (maltotriose), EC 3.2.1.20
   H2O + Maltotriose -> D-Glucose + Maltose  (cytosol)
   Genes: NODE_2_length_928667_cov_181_761190_617 or NODE_2_length_928667_cov_181_761190_719 or NODE_2_length_928667_cov_181_761190_96
   MetaNetX MNXR101619

44. Maltose trehalose isomerase, EC 5.4.99.16
   Trehalose <-> Maltose  (cytosol)
   Genes: NODE_3_length_481257_cov_229_487344_38
   Rhea 15145, 15146; KEGG R01557, R06218; MetaNetX MNXR101757

45. Methylmalonyl-CoA decarboxylase, EC 4.1.1.41, 4.1.1.9
   H+ + (S)-Methylmalonyl-CoA -> CO2 + Propanoyl-CoA  (cytosol)
   Rhea 21396, 21397; KEGG R00923; MetaNetX MNXR101656

46. Phosphate acetyltransferase, EC 2.3.1.222, 2.3.1.8
   Phosphate + Propanoyl-CoA -> Coenzyme A + Propanoyl phosphate  (cytosol)
   Rhea 28046, 28047; KEGG R00921; MetaNetX MNXR102416

47. Propionate kinase, EC 2.7.2.15
   ADP + Propanoyl phosphate <-> ATP + Propionate (n-C3:0)  (cytosol)
   Genes: NODE_2_length_928667_cov_181_761190_586
   MetaNetX MNXR95897

48. D-mannonate hydrolyase, EC 4.2.1.8
   D-Mannonate -> 2-Dehydro-3-deoxy-D-gluconate + H2O  (cytosol)
   Genes: NODE_1_length_1213536_cov_153_180221_636
   Rhea 20097, 20098; KEGG R05606; MetaNetX MNXR138624

49. 2-dehydro-3-deoxygluconokinase, EC 2.7.1.178, 2.7.1.45
   2-Dehydro-3-deoxy-D-gluconate + ATP -> 2-Dehydro-3-deoxy-D-gluconate 6-phosphate + ADP + H+  (cytosol)
   Rhea 14797, 14798; KEGG R01541; MetaNetX MNXR138209

50. Phenylacetate-CoA ligase, EC 6.2.1.30
   ATP + Coenzyme A + Phenylacetic acid -> AMP + Phenylacetyl-CoA + Diphosphate  (cytosol)
   Genes: NODE_5_length_225508_cov_195_853064_37
   Rhea 20956, 20957; KEGG R02539; MetaNetX MNXR102315

51. Propanediol dehydratase, EC 4.2.1.28
   (S)-Propane-1,2-diol -> H2O + Propanal  (cytosol)
   MetaNetX MNXR103104

52. Phosphopentomutase 2 (deoxyribose), EC 5.4.2.7
   2-Deoxy-D-ribose 1-phosphate <-> 2-Deoxy-D-ribose 5-phosphate  (cytosol)
   Rhea 25205, 25206; KEGG R02749; MetaNetX MNXR103116

53. Deoxyribose-phosphate aldolase, EC 4.1.2.4
   2-Deoxy-D-ribose 5-phosphate -> Acetaldehyde + Glyceraldehyde 3-phosphate  (cytosol)
   Genes: NODE_2_length_928667_cov_181_761190_135
   Rhea 12821, 12822; KEGG R01066; MetaNetX MNXR97787

54. Aldehyde dehydrogenase (acetaldehyde, NAD), EC 1.2.1.3, 1.2.1.5
   Acetaldehyde + H2O + Nicotinamide adenine dinucleotide -> Acetate + 2 H+ + Nicotinamide adenine dinucleotide - reduced  (cytosol)
   Genes: NODE_2_length_928667_cov_181_761190_134
   Rhea 25294, 25295; KEGG R00710; MetaNetX MNXR95749

55. L-rhamnose isomerase, EC 5.3.1.14
   L-Rhamnose <-> L-Rhamnulose  (cytosol)
   Genes: NODE_4_length_253339_cov_218_784741_1
   Rhea 23160, 23161; KEGG R02437; MetaNetX MNXR104038

56. Rhamnulokinase, EC 2.7.1.5
   ATP + L-Rhamnulose -> ADP + H+ + L-Rhamnulose 1-phosphate  (cytosol)
   Genes: NODE_7_length_113507_cov_229_418593_103
   Rhea 20117, 20118; KEGG R03014; MetaNetX MNXR104039

57. Sucrose hydrolyzing enzyme, EC 2.4.1.10, 2.4.1.4, 2.4.1.9, 3.2.1.10, 3.2.1.20, 3.2.1.26, 3.2.1.48
   H2O + Sucrose -> D-Fructose + D-Glucose  (cytosol)
   Genes: NODE_2_length_928667_cov_181_761190_96
   KEGG R00801, R06087; MetaNetX MNXR104638

58. Trehalose-6-phosphate hydrolase, EC 3.2.1.122, 3.2.1.93
   H2O + Alpha,alpha'-Trehalose 6-phosphate -> D-Glucose 6-phosphate + D-Glucose  (cytosol)
   Genes: NODE_2_length_928667_cov_181_761190_96
   Rhea 23008, 23009; KEGG R00837, R06113; MetaNetX MNXR104925

59. Uridine hydrolase, EC 3.2.2.3
   H2O + Uridine -> D-Ribose + Uracil  (cytosol)
   Genes: NODE_2_length_928667_cov_181_761190_400
   Rhea 15577, 15578; KEGG R01080; MetaNetX MNXR105161

60. Acyl-CoA dehydrogenase (pentanoyl-CoA)
   Flavin adenine dinucleotide oxidized + Pentanoyl-CoA <-> Flavin adenine dinucleotide reduced + Pent-2-enoyl-CoA  (cytosol)
   Rhea 43456, 43457; MetaNetX MNXR105196

61. Xylose isomerase, EC 5.3.1.5
   D-Xylose <-> D-Xylulose  (cytosol)
   Genes: NODE_2_length_928667_cov_181_761190_625
   Rhea 22816, 22817; KEGG R01432; MetaNetX MNXR105253

62. Xylulokinase, EC 2.7.1.17
   ATP + D-Xylulose -> ADP + H+ + D-Xylulose 5-phosphate  (cytosol)
   Genes: NODE_2_length_928667_cov_181_761190_626 or NODE_4_length_253339_cov_218_784741_172
   Rhea 10964, 10965; KEGG R01639; MetaNetX MNXR105255

63. Ribose 1-phosphokinase
   ATP + Alpha-D-Ribose 1-phosphate -> ADP + H+ + D-Ribose 1,5-bisphosphate  (cytosol)
   Rhea 29775, 29776; MetaNetX MNXR103408

64. Ribose-1,5-bisphosphokinase, EC 2.7.4.23
   ATP + D-Ribose 1,5-bisphosphate -> ADP + 5-Phospho-alpha-D-ribose 1-diphosphate  (cytosol)
   Rhea 20109, 20110; KEGG R06836; MetaNetX MNXR103407

65. Formyl-CoA Transferase, EC 2.8.3.16
   Formyl-CoA(4-) + Oxalate <-> Formate + Oxalyl-CoA  (cytosol)
   Genes: NODE_2_length_928667_cov_181_761190_464
   Rhea 16545, 16546; KEGG R07290; MetaNetX MNXR99616

66. Oxalyl-CoA decarboxylase, EC 4.1.1.8
   H+ + Oxalyl-CoA -> CO2 + Formyl-CoA(4-)  (cytosol)
   Rhea 19333, 19334; KEGG R01908; MetaNetX MNXR102239

Genes: NODE_2_length_928667_cov_181_761190_825, NODE_2_length_928667_cov_181_761190_134, NODE_4_length_253339_cov_218_784741_75, NODE_2_length_928667_cov_181_761190_644, NODE_3_length_481257_cov_229_487344_29, NODE_2_length_928667_cov_181_761190_494, NODE_2_length_928667_cov_181_761190_547, NODE_8_length_97155_cov_176_031356_48, NODE_2_length_928667_cov_181_761190_400, NODE_1_length_1213536_cov_153_180221_876, NODE_1_length_1213536_cov_153_180221_877, NODE_1_length_1213536_cov_153_180221_878, NODE_2_length_928667_cov_181_761190_135, NODE_2_length_928667_cov_181_761190_464, NODE_6_length_203947_cov_184_665709_182, NODE_1_length_1213536_cov_153_180221_394, NODE_1_length_1213536_cov_153_180221_851, NODE_4_length_253339_cov_218_784741_76, NODE_6_length_203947_cov_184_665709_184, NODE_1_length_1213536_cov_153_180221_562, NODE_6_length_203947_cov_184_665709_190, NODE_1_length_1213536_cov_153_180221_325, NODE_2_length_928667_cov_181_761190_617, NODE_2_length_928667_cov_181_761190_719, NODE_2_length_928667_cov_181_761190_816, NODE_1_length_1213536_cov_153_180221_63, NODE_1_length_1213536_cov_153_180221_58, NODE_1_length_1213536_cov_153_180221_342, NODE_3_length_481257_cov_229_487344_209, NODE_1_length_1213536_cov_153_180221_1069, NODE_1_length_1213536_cov_153_180221_1075, NODE_1_length_1213536_cov_153_180221_358, NODE_2_length_928667_cov_181_761190_618, NODE_1_length_1213536_cov_153_180221_47, NODE_6_length_203947_cov_184_665709_101, NODE_1_length_1213536_cov_153_180221_59, NODE_2_length_928667_cov_181_761190_96, NODE_1_length_1213536_cov_153_180221_636, NODE_3_length_481257_cov_229_487344_38, NODE_5_length_225508_cov_195_853064_37, NODE_2_length_928667_cov_181_761190_667, NODE_4_length_253339_cov_218_784741_23, NODE_2_length_928667_cov_181_761190_586, NODE_1_length_1213536_cov_153_180221_1049, NODE_4_length_253339_cov_218_784741_168, NODE_4_length_253339_cov_218_784741_99, NODE_2_length_928667_cov_181_761190_645, NODE_4_length_253339_cov_218_784741_1, NODE_7_length_113507_cov_229_418593_103, NODE_3_length_481257_cov_229_487344_167, NODE_3_length_481257_cov_229_487344_208, NODE_1_length_1213536_cov_153_180221_1086, NODE_2_length_928667_cov_181_761190_342, NODE_2_length_928667_cov_181_761190_377, NODE_2_length_928667_cov_181_761190_625, NODE_2_length_928667_cov_181_761190_626, NODE_4_length_253339_cov_218_784741_172